Pathway: Carbon metabolism - Methanocella arvoryzae
KEGG pathway rci01200
Organism: Methanocella arvoryzae (Prokaryotes > Archaea > Methanobacteriota > Methanocella)
Derived from the reference map by orthology, which does not show that the pathway is active here.
Class: Pathway map

Carbon metabolism is the most basic aspect of life. This map presents an overall view of central carbon metabolism, where the number of carbons is shown for each compound denoted by a circle, excluding a cofactor (CoA, CoM, THF, or THMPT) that is replaced by an asterisk. The map contains carbon utilization pathways of glycolysis (map00010), pentose phosphate pathway (map00030), and citrate cycle (map00020), and six known carbon fixation pathways (map00710 and map00720) as well as some pathways of methane metabolism (map00680). The six carbon fixation pathways are: (1) reductive pentose phosphate cycle (Calvin cycle) in plants and cyanobacteria that perform oxygenic photosynthesis, (2) reductive citrate cycle in photosynthetic green sulfur bacteria and some chemolithoautotrophs, (3) 3-hydroxypropionate bi-cycle in photosynthetic green nonsulfur bacteria, two variants of 4-hydroxybutyrate pathways in Crenarchaeota called (4) hydroxypropionate-hydroxybutyrate cycle and (5) dicarboxylate-hydroxybutyrate cycle, and (6) reductive acetyl-CoA pathway in methanogenic bacteria.

[Methanogenesis, CO2 => methane (module M00567, complete in this genome)]
Step 1: CO2 <=> Formylmethanofuran. Formylmethanofuran + 2 Oxidized ferredoxin + H2O <=> Methanofuran + 2 Reduced ferredoxin + CO2 + 2 H+ (R03015, EC 1.2.7.12). Catalysed by formylmethanofuran dehydrogenase subunit A: fwdA-1 (RCIX600), fwdA-2 (RRC262); formylmethanofuran dehydrogenase subunit B: fmdB (RCIX1641), fwdB-1 (RCIX599), fwdB-2 (RRC261); formylmethanofuran dehydrogenase subunit C: fwdC-1 (RCIX601), fwdC-2 (RRC263); formylmethanofuran dehydrogenase subunit D: fmdD (RCIX1642), fwdD-1 (RCIX598), fwdD-2 (RRC260); 4Fe-4S ferredoxin: fwdF-1 (RCIX592), fwdF-2 (RRC254); 4Fe-4S ferredoxin: fwdG-1 (RCIA24), fwdG-2 (RRC253); formylmethanofuran dehydrogenase subunit E: RCIX1003, fwdE (RCIX1392), fmdE (RCIX1639).
Step 2: Formylmethanofuran => 5-Formyl-5,6,7,8-tetrahydromethanopterin. Formylmethanofuran + 5,6,7,8-Tetrahydromethanopterin <=> Methanofuran + 5-Formyl-5,6,7,8-tetrahydromethanopterin (R03390, EC 2.3.1.101). Catalysed by formylmethanofuran--tetrahydromethanopterin N-formyltransferase: ftr (LRC202).
Step 3: 5-Formyl-5,6,7,8-tetrahydromethanopterin <=> 5,10-Methenyltetrahydromethanopterin. 5,10-Methenyltetrahydromethanopterin + H2O <=> 5-Formyl-5,6,7,8-tetrahydromethanopterin + H+ (R03464, EC 3.5.4.27). Catalysed by methenyltetrahydromethanopterin cyclohydrolase: mch-1 (LRC191), mch-2 (RCIX2742).
Step 4: 5,10-Methenyltetrahydromethanopterin => 5,10-Methylenetetrahydromethanopterin. 5,10-Methylenetetrahydromethanopterin + Coenzyme F420 + H+ <=> 5,10-Methenyltetrahydromethanopterin + Reduced coenzyme F420 (R04456, EC 1.5.98.1). Catalysed by methylenetetrahydromethanopterin dehydrogenase: mtd (RCIX2230).
Step 5: 5,10-Methylenetetrahydromethanopterin => 5-Methyl-5,6,7,8-tetrahydromethanopterin. 5,10-Methylenetetrahydromethanopterin + Reduced coenzyme F420 <=> 5-Methyl-5,6,7,8-tetrahydromethanopterin + Coenzyme F420 (R04464, EC 1.5.98.2). Catalysed by 5,10-methylenetetrahydromethanopterin reductase: mer (RCIX564).
Step 6: 5-Methyl-5,6,7,8-tetrahydromethanopterin + Coenzyme M => 2-(Methylthio)ethanesulfonate. 5-Methyl-5,6,7,8-tetrahydromethanopterin + Coenzyme M + 2 Sodium cation(side 1) <=> 5,6,7,8-Tetrahydromethanopterin + 2-(Methylthio)ethanesulfonate + 2 Sodium cation(side 2) (R04347, EC 7.2.1.4). Catalysed by tetrahydromethanopterin S-methyltransferase subunit A: mtrA-1 (RCIX2068), mtrA-2 (RCIX2069); tetrahydromethanopterin S-methyltransferase subunit B: mtrB (RCIX2067); tetrahydromethanopterin S-methyltransferase subunit C: mtrC (RCIX2066); tetrahydromethanopterin S-methyltransferase subunit D: mtrD (RCIX2065); tetrahydromethanopterin S-methyltransferase subunit E: mtrE (RCIX2064); tetrahydromethanopterin S-methyltransferase subunit G: mtrG (RCIX2070); tetrahydromethanopterin S-methyltransferase subunit H: mtrH (RCIX2071).
Step 7: 2-(Methylthio)ethanesulfonate + Coenzyme B => Methane + Coenzyme M 7-mercaptoheptanoylthreonine-phosphate heterodisulfide. Coenzyme B + 2-(Methylthio)ethanesulfonate <=> Coenzyme M 7-mercaptoheptanoylthreonine-phosphate heterodisulfide + Methane (R04541, EC 2.8.4.1). Catalysed by methyl-coenzyme M reductase alpha subunit: mcrA (RCIX2063); methyl-coenzyme M reductase beta subunit: mcrB (RCIX2059); methyl-coenzyme M reductase gamma subunit: mcrG (RCIX2062).
Step 8: Coenzyme M 7-mercaptoheptanoylthreonine-phosphate heterodisulfide => Coenzyme B + Coenzyme M. Coenzyme B + Coenzyme M + 2 Oxidized ferredoxin <=> Coenzyme M 7-mercaptoheptanoylthreonine-phosphate heterodisulfide + 2 Reduced ferredoxin + 2 H+ (R11931, EC 1.8.7.3). Catalysed by heterodisulfide reductase subunit A2: hdrA-2 (RCIX596), hdrA-3 (RRC258); heterodisulfide reductase subunit B2: hdrB-2 (RCIX595), hdrB-3 (RRC257); heterodisulfide reductase subunit C2: hdrC-2 (RCIX594), hdrC-3 (RRC256); heterodisulfide reductase subunit A1: hdrA-1 (LRC437); heterodisulfide reductase subunit B1: hdrB-1 (LRC438); heterodisulfide reductase subunit C1: hdrC-1 (LRC439). Alternatively: Coenzyme B + Coenzyme M + 2 Coenzyme F420 + 2 Reduced ferredoxin + 2 H+ <=> Coenzyme M 7-mercaptoheptanoylthreonine-phosphate heterodisulfide + 2 Reduced coenzyme F420 + 2 Oxidized ferredoxin (R11928, EC 1.8.98.4). Catalysed by heterodisulfide reductase subunit A2: hdrA-2, hdrA-3; heterodisulfide reductase subunit B2: hdrB-2, hdrB-3; heterodisulfide reductase subunit C2: hdrC-2, hdrC-3. Alternatively: Coenzyme B + Coenzyme M + 2 Reduced ferredoxin + 2 H+ <=> Coenzyme M 7-mercaptoheptanoylthreonine-phosphate heterodisulfide + 2 Oxidized ferredoxin + 2 Hydrogen (R11943, EC 1.8.98.5). Catalysed by heterodisulfide reductase subunit A2: hdrA-2, hdrA-3; heterodisulfide reductase subunit B2: hdrB-2, hdrB-3; heterodisulfide reductase subunit C2: hdrC-2, hdrC-3; F420-non-reducing hydrogenase large subunit: mvhA-1 (RCIX473), mvhA-2 (RCIX590); F420-non-reducing hydrogenase iron-sulfur subunit: mvhD-1 (RCIX597), mvhD-2 (RRC259); F420-non-reducing hydrogenase small subunit: mvhG-1 (RCIX474), mvhG-2 (RCIX591). Alternatively: Coenzyme B + Coenzyme M + 2 Reduced ferredoxin + 2 CO2 + 2 H+ <=> Coenzyme M 7-mercaptoheptanoylthreonine-phosphate heterodisulfide + 2 Oxidized ferredoxin + 2 Formate (R11944, EC 1.8.98.6). Catalysed by formate dehydrogenase (coenzyme F420) beta subunit: fdhB-1 (RCIX1630), fdhB-2 (RCIX2372), fdhB-3 (RCIX2376), fdhB-4 (RRC252); heterodisulfide reductase subunit A2: hdrA-2, hdrA-3; heterodisulfide reductase subunit B2: hdrB-2, hdrB-3; heterodisulfide reductase subunit C2: hdrC-2, hdrC-3; F420-non-reducing hydrogenase iron-sulfur subunit: mvhD-1, mvhD-2; formate dehydrogenase (coenzyme F420) alpha subunit: fdhA-1 (RCIX1628), fdhA-2 (RCIX2373), fdhA-3 (RCIX2378), fdhA-4 (RRC251).

[Methanogenesis, acetate => methane (module M00357, complete in this genome)]
Step 1: Acetate <=> Acetyl phosphate. Reaction R00315. No gene is listed for this step.
Step 2: Acetyl phosphate <=> Acetyl-CoA. Reaction R00230. No gene is listed for this step.
* Alternative to steps 1-2: Acetate => Acetyl-CoA. ATP + Acetate + CoA <=> AMP + Diphosphate + Acetyl-CoA (R00235, EC 6.2.1.1). Catalysed by acetyl-CoA synthetase: acs-1 (RCIX1692), acs-2 (RRC211).
Step 3: Acetyl-CoA => 5-Methyl-5,6,7,8-tetrahydromethanopterin. Acetyl-CoA + 5,6,7,8-Tetrahydromethanopterin <=> CoA + 5-Methyl-5,6,7,8-tetrahydromethanopterin + CO (R09096). Catalysed by acetyl-CoA decarbonylase/synthase, CODH/ACS complex subunit beta: cdhC (LRC459); acetyl-CoA decarbonylase/synthase, CODH/ACS complex subunit delta: cdhD (LRC461); acetyl-CoA decarbonylase/synthase, CODH/ACS complex subunit gamma: cdhE (LRC463).
Step 4: 5-Methyl-5,6,7,8-tetrahydromethanopterin + Coenzyme M => 2-(Methylthio)ethanesulfonate. Reaction R04347 (mtrA-1, mtrA-2, mtrB, mtrC, mtrD, mtrE, mtrG, mtrH), as in step 6 of module M00567.
Step 5: 2-(Methylthio)ethanesulfonate + Coenzyme B => Methane + Coenzyme M 7-mercaptoheptanoylthreonine-phosphate heterodisulfide. Reaction R04541 (mcrA, mcrB, mcrG), as in step 7 of module M00567.
Step 6: Coenzyme M 7-mercaptoheptanoylthreonine-phosphate heterodisulfide => Coenzyme B + Coenzyme M. Reaction R11931 (hdrA-2, hdrA-3, hdrB-2, hdrB-3, hdrC-2, hdrC-3, hdrA-1, hdrB-1, hdrC-1), as in step 8 of module M00567. Alternatively: Reaction R11928 (hdrA-2, hdrA-3, hdrB-2, hdrB-3, hdrC-2, hdrC-3), as in step 8 of module M00567. Alternatively: Reaction R11943 (hdrA-2, hdrA-3, hdrB-2, hdrB-3, hdrC-2, hdrC-3, mvhA-1, mvhA-2, mvhD-1, mvhD-2, mvhG-1, mvhG-2), as in step 8 of module M00567. Alternatively: Reaction R11944 (fdhB-1, fdhB-2, fdhB-3, fdhB-4, hdrA-2, hdrA-3, hdrB-2, hdrB-3, hdrC-2, hdrC-3, mvhD-1, mvhD-2, fdhA-1, fdhA-2, fdhA-3, fdhA-4), as in step 8 of module M00567.

[Glycolysis, core module involving three-carbon compounds (module M00002, complete in this genome)]
Step 1: Glycerone phosphate <=> D-Glyceraldehyde 3-phosphate. D-Glyceraldehyde 3-phosphate <=> Glycerone phosphate (R01015, EC 5.3.1.1). Catalysed by triosephosphate isomerase (TIM): tpi (RCIX770).
Step 2: D-Glyceraldehyde 3-phosphate <=> 3-Phospho-D-glyceroyl phosphate. D-Glyceraldehyde 3-phosphate + Orthophosphate + NAD+ <=> 3-Phospho-D-glyceroyl phosphate + NADH + H+ (R01061, EC 1.2.1.59). Catalysed by glyceraldehyde-3-phosphate dehydrogenase (NAD(P)+) (phosphorylating): gap (RCIX551). Alternatively: D-Glyceraldehyde 3-phosphate + Orthophosphate + NADP+ <=> 3-Phospho-D-glyceroyl phosphate + NADPH + H+ (R01063, EC 1.2.1.59). Catalysed by glyceraldehyde-3-phosphate dehydrogenase (NAD(P)+) (phosphorylating): gap.
Step 3: 3-Phospho-D-glyceroyl phosphate <=> 3-Phospho-D-glycerate. ATP + 3-Phospho-D-glycerate <=> ADP + 3-Phospho-D-glyceroyl phosphate (R01512, EC 2.7.2.3). Catalysed by phosphoglycerate kinase: pgk-1 (RCIX1778), pgk-2 (RRC531).
Step 4: 3-Phospho-D-glycerate <=> 2-Phospho-D-glycerate. 2-Phospho-D-glycerate <=> 3-Phospho-D-glycerate (R01518, EC 5.4.2.12). Catalysed by 2,3-bisphosphoglycerate-independent phosphoglycerate mutase: RCIX2675; 2,3-bisphosphoglycerate-independent phosphoglycerate mutase: gpmA-2 (RCIX2144), gpmA-1 (RCIX838).
Step 5: 2-Phospho-D-glycerate <=> Phosphoenolpyruvate. 2-Phospho-D-glycerate <=> Phosphoenolpyruvate + H2O (R00658, EC 4.2.1.11). Catalysed by enolase 1/2/3: eno (LRC402).
Step 6: Phosphoenolpyruvate => Pyruvate. ATP + Pyruvate <=> ADP + Phosphoenolpyruvate (R00200, EC 2.7.1.40). Catalysed by pyruvate kinase: pyk (LRC283).

[Formaldehyde assimilation, ribulose monophosphate pathway (module M00345, complete in this genome)]
Step 1: D-Ribulose 5-phosphate + Formaldehyde <=> D-arabino-Hex-3-ulose 6-phosphate (R05338, EC 4.1.2.43). Catalysed by bifunctional enzyme Fae/Hps: fae-hps (RCIX775); 3-hexulose-6-phosphate synthase / 6-phospho-3-hexuloisomerase: RCIX1492.
Step 2: D-arabino-Hex-3-ulose 6-phosphate <=> D-Fructose 6-phosphate (R05339, EC 5.3.1.27). Catalysed by 6-phospho-3-hexuloisomerase: RRC413; 3-hexulose-6-phosphate synthase / 6-phospho-3-hexuloisomerase: RCIX1492.
Step 3: D-Fructose 6-phosphate => D-Fructose 1,6-bisphosphate. ATP + D-Fructose 6-phosphate <=> ADP + D-Fructose 1,6-bisphosphate (R00756, EC 2.7.1.11). Catalysed by 6-phosphofructokinase 1: pfkA (RRC499); ATP-dependent phosphofructokinase / diphosphate-dependent phosphofructokinase: pfp (RCIX1358).
Step 4: D-Fructose 1,6-bisphosphate <=> D-Glyceraldehyde 3-phosphate. D-Fructose 1,6-bisphosphate <=> Glycerone phosphate + D-Glyceraldehyde 3-phosphate (R01068, EC 4.1.2.13). Catalysed by fructose-bisphosphate aldolase, class II: fbaA (RCIX1359); fructose-bisphosphate aldolase, class I: fbaB-1 (RCIX768); fructose-bisphosphate aldolase / 2-amino-3,7-dideoxy-D-threo-hept-6-ulosonate synthase: aroF (RRC153).

[Acetyl-CoA pathway, CO2 => acetyl-CoA (module M00422, complete in this genome)]
Step 1: CO2 <=> CO. CO + H2O + 2 Oxidized ferredoxin <=> CO2 + 2 Reduced ferredoxin + 2 H+ (R07157, EC 1.2.7.4). Catalysed by anaerobic carbon-monoxide dehydrogenase, CODH/ACS complex subunit alpha: cdhA (LRC456); anaerobic carbon-monoxide dehydrogenase, CODH/ACS complex subunit epsilon: cdhB (LRC458).
Step 2: CO => Acetyl-CoA. Reaction R09096 (cdhC, cdhD, cdhE), as in step 3 of module M00357. Alternatively: Acetyl-CoA + Tetrahydrosarcinapterin <=> CoA + 5-Methyl-H4SPT + CO (R10219). Catalysed by acetyl-CoA decarbonylase/synthase, CODH/ACS complex subunit beta: cdhC; acetyl-CoA decarbonylase/synthase, CODH/ACS complex subunit delta: cdhD; acetyl-CoA decarbonylase/synthase, CODH/ACS complex subunit gamma: cdhE.

[Reductive pentose phosphate cycle (Calvin cycle) (module M00165, partly present)]
Step 1: CO2 + D-Ribulose 1,5-bisphosphate => 3-Phospho-D-glycerate. D-Ribulose 1,5-bisphosphate + CO2 + H2O <=> 2 3-Phospho-D-glycerate (R00024, EC 4.1.1.39). Catalysed by ribulose-bisphosphate carboxylase large chain: rbcL (RCIX222).
Step 2: 3-Phospho-D-glycerate <=> 3-Phospho-D-glyceroyl phosphate. Reaction R01512 (pgk-1, pgk-2), as in step 3 of module M00002.
Step 3: 3-Phospho-D-glyceroyl phosphate <=> D-Glyceraldehyde 3-phosphate. Reaction R01061 (gap), as in step 2 of module M00002. Alternatively: Reaction R01063 (gap), as in step 2 of module M00002.
Step 4: D-Glyceraldehyde 3-phosphate <=> Glycerone phosphate. Reaction R01015 (tpi), as in step 1 of module M00002.
Step 5: D-Glyceraldehyde 3-phosphate + Glycerone phosphate <=> D-Fructose 1,6-bisphosphate. Reaction R01068 (fbaA, fbaB-1, aroF), as in step 4 of module M00345.
Step 6: D-Fructose 1,6-bisphosphate => D-Fructose 6-phosphate. Reaction R00762. No gene is listed for this step.
Step 7: D-Fructose 6-phosphate + D-Glyceraldehyde 3-phosphate <=> D-Erythrose 4-phosphate + D-Xylulose 5-phosphate. Reaction R01067. No gene is listed for this step.
Step 8: D-Erythrose 4-phosphate + Glycerone phosphate => Sedoheptulose 1,7-bisphosphate. Sedoheptulose 1,7-bisphosphate <=> Glycerone phosphate + D-Erythrose 4-phosphate (R01829, EC 4.1.2.13). Catalysed by fructose-bisphosphate aldolase, class II: fbaA; fructose-bisphosphate aldolase, class I: fbaB-1.
Step 9: From the product of step 7: D-Erythrose 4-phosphate + D-Fructose 6-phosphate <=> Sedoheptulose 7-phosphate + D-Glyceraldehyde 3-phosphate. Reaction R08575. No gene is listed for this step.
Step 10: From the product of step 8: Sedoheptulose 1,7-bisphosphate => Sedoheptulose 7-phosphate. Reaction R01845. No gene is listed for this step.
Step 11: Sedoheptulose 7-phosphate + D-Glyceraldehyde 3-phosphate <=> D-Ribose 5-phosphate + D-Xylulose 5-phosphate. Reaction R01641. No gene is listed for this step.
Step 12: D-Ribose 5-phosphate <=> D-Ribulose 5-phosphate (R01056, EC 5.3.1.6). Catalysed by ribose 5-phosphate isomerase A: rpi (RCIX1835).
Step 13: From the product of step 11: D-Xylulose 5-phosphate <=> D-Ribulose 5-phosphate. Reaction R01529. No gene is listed for this step.
Step 14: D-Ribulose 5-phosphate => D-Ribulose 1,5-bisphosphate. Reaction R01523. No gene is listed for this step.

[Serine biosynthesis, glycerate-3P => serine (module M00020, partly present)]
Step 1: 3-Phospho-D-glycerate => 3-Phosphonooxypyruvate. 3-Phospho-D-glycerate + NAD+ <=> 3-Phosphonooxypyruvate + NADH + H+ (R01513, EC 1.1.1.95). Catalysed by D-3-phosphoglycerate dehydrogenase / 2-oxoglutarate reductase: serA (RCIX1538).
Step 2: 3-Phosphonooxypyruvate => O-Phospho-L-serine. Reaction R04173. No gene is listed for this step.
Step 3: O-Phospho-L-serine => L-Serine. O-Phospho-L-serine + H2O <=> L-Serine + Orthophosphate (R00582, EC 3.1.3.3). Catalysed by phosphoserine phosphatase: serB-2 (RCIX1735).

[Citrate cycle, first carbon oxidation, oxaloacetate => 2-oxoglutarate (module M00010, partly present)]
Step 1: Oxaloacetate + Acetyl-CoA <=> Citrate. Citrate + CoA <=> Acetyl-CoA + H2O + Oxaloacetate (R00351, EC 2.3.3.3). Catalysed by citrate (Re)-synthase: leuA-3 (RCIX1793).
Step 2: Citrate => Isocitrate. Reaction R01325 then R01900 or R01324. No gene is listed for this step.
Step 3: Isocitrate <=> 2-Oxoglutarate. Isocitrate + NAD+ <=> 2-Oxoglutarate + CO2 + NADH + H+ (R00709, EC 1.1.1.41). Catalysed by isocitrate dehydrogenase (NAD+): icd (RCIX1801).

[Pentose phosphate pathway, oxidative phase, glucose-6P => ribulose-5P (module M00006, partly present)]
Step 1: beta-D-Glucose 6-phosphate => D-Glucono-1,5-lactone 6-phosphate. Reaction R02736 or R10907. No gene is listed for this step.
Step 2: D-Glucono-1,5-lactone 6-phosphate => 6-Phospho-D-gluconate. Reaction R02035. No gene is listed for this step.
Step 3: 6-Phospho-D-gluconate => D-Ribulose 5-phosphate. 6-Phospho-D-gluconate + NADP+ <=> D-Ribulose 5-phosphate + CO2 + NADPH + H+ (R01528, EC 1.1.1.44). Catalysed by 6-phosphogluconate dehydrogenase: gnd (RCIX2363). Alternatively: 6-Phospho-D-gluconate + NAD+ <=> D-Ribulose 5-phosphate + CO2 + NADH + H+ (R10221, EC 1.1.1.343). Catalysed by 6-phosphogluconate dehydrogenase: gnd.

[Further reactions]
* Fumarate <=> (S)-Malate. (S)-Malate <=> Fumarate + H2O (R01082, EC 4.2.1.2). Catalysed by fumarate hydratase subunit alpha: fumA (RCIX2057); fumarate hydratase subunit beta: fumB (RCIX2056).
* Acetoacetyl-CoA <=> Acetyl-CoA. 2 Acetyl-CoA <=> CoA + Acetoacetyl-CoA (R00238, EC 2.3.1.9). Catalysed by acetyl-CoA C-acetyltransferase: paaJ (RCIX150).
* Acetyl-CoA <=> Pyruvate. 2 Reduced ferredoxin + Acetyl-CoA + CO2 + 2 H+ <=> 2 Oxidized ferredoxin + Pyruvate + CoA (R01196, EC 1.2.7.1). Catalysed by pyruvate ferredoxin oxidoreductase alpha subunit: porA-1 (RCIX489), porA-2 (RRC107); pyruvate ferredoxin oxidoreductase beta subunit: porB-1 (RCIX490), porB-2 (RRC106); pyruvate ferredoxin oxidoreductase delta subunit: porD-1 (RCIX488), porD-2 (RRC110); pyruvate ferredoxin oxidoreductase gamma subunit: porC-1 (RCIX486), porC-2 (RRC109).
* Pyruvate => Phosphoenolpyruvate. ATP + Pyruvate + H2O <=> AMP + Phosphoenolpyruvate + Orthophosphate (R00199, EC 2.7.9.2). Catalysed by pyruvate, water dikinase: ppsA-2 (RCIX1540).
* Pyruvate => Oxaloacetate. ATP + Pyruvate + HCO3- <=> ADP + Orthophosphate + Oxaloacetate (R00344, EC 6.4.1.1). Catalysed by pyruvate carboxylase subunit A: pycA (RCIX750); pyruvate carboxylase subunit B: pycB (RCIX749).
* alpha-D-Glucose 6-phosphate <=> D-Fructose 6-phosphate (R13199, EC 5.3.1.9). Catalysed by glucose-6-phosphate isomerase, archaeal: gpi (RCIX333).
* D-Ribulose 1,5-bisphosphate => 2-Phosphoglycolate + 3-Phospho-D-glycerate. D-Ribulose 1,5-bisphosphate + Oxygen <=> 3-Phospho-D-glycerate + 2-Phosphoglycolate (R03140, EC 4.1.1.39). Catalysed by ribulose-bisphosphate carboxylase large chain: rbcL.
* Hydrogen peroxide => Oxygen. 2 Hydrogen peroxide <=> Oxygen + 2 H2O (R00009, EC 1.11.1.6). Catalysed by catalase: katE (RCIX619).
* Glycine => L-Serine. 5,10-Methylenetetrahydrofolate + Glycine + H2O <=> Tetrahydrofolate + L-Serine (R00945, EC 2.1.2.1). Catalysed by glycine hydroxymethyltransferase: glyA (RCIX1736).
* Glycine => Ammonia. Glycine + Tetrahydrofolate + NAD+ <=> 5,10-Methylenetetrahydrofolate + Ammonia + CO2 + NADH + H+ (R01221, EC 1.4.1.27). Catalysed by dihydrolipoyl dehydrogenase: pdhD (RRC122).
* D-Glycerate => 2-Phospho-D-glycerate. D-Glycerate + ATP <=> 2-Phospho-D-glycerate + ADP (R08572, EC 2.7.1.165). Catalysed by glycerate 2-kinase: ttuD (RCIX2676).
* 5-Methyltetrahydrofolate + CO => Acetyl-CoA + Tetrahydrofolate. Tetrahydrofolate + Acetyl-CoA <=> 5-Methyltetrahydrofolate + CoA + CO (R10243, EC 2.1.1.258, 2.3.1.169). Catalysed by acetyl-CoA decarbonylase/synthase, CODH/ACS complex subunit delta: cdhD; acetyl-CoA decarbonylase/synthase, CODH/ACS complex subunit gamma: cdhE.
* Fumarate <=> Succinate. Fumarate + Coenzyme M + Coenzyme B <=> Succinate + Coenzyme M 7-mercaptoheptanoylthreonine-phosphate heterodisulfide (R10660, EC 1.3.4.1). Catalysed by fumarate reductase (CoM/CoB) subunit B: LRC216, LRC333, RCIX1755, RCIX780.
* Dihydrolipoylprotein => Lipoylprotein. Dihydrolipoylprotein + NAD+ <=> Lipoylprotein + NADH + H+ (R03815, EC 1.8.1.4). Catalysed by dihydrolipoyl dehydrogenase: pdhD.
* Methanol => 2-(Methylthio)ethanesulfonate. Methanol + Coenzyme M <=> 2-(Methylthio)ethanesulfonate + H2O (R09098, EC 2.1.1.90). Catalysed by methanol---5-hydroxybenzimidazolylcobamide Co-methyltransferase: mtaB (RCIX1974); methanol corrinoid protein: mtaC (RCIX1973).
* D-Ribose 5-phosphate <=> 5-Phospho-alpha-D-ribose 1-diphosphate. ATP + D-Ribose 5-phosphate <=> AMP + 5-Phospho-alpha-D-ribose 1-diphosphate (R01049, EC 2.7.6.1). Catalysed by ribose-phosphate pyrophosphokinase: prsA-1 (RCIX1327), prsA-2 (RCIX2406).
* D-Glyceraldehyde => D-Glycerate. D-Glyceraldehyde + H2O + Oxidized ferredoxin <=> D-Glycerate + H+ + Reduced ferredoxin (R08571, EC 1.2.7.5). Catalysed by aldehyde:ferredoxin oxidoreductase: aor-1 (RCIX2090), aor-2 (RRC230).
* Pyruvate => Acetyl-CoA. Pyruvate + CoA + NAD+ <=> Acetyl-CoA + CO2 + NADH + H+ (R00209, EC 1.2.1.104). Catalysed by pyruvate dehydrogenase E1 component subunit alpha: pdhA (RRC128); pyruvate dehydrogenase E1 component subunit beta: pdhB (RRC126); dihydrolipoyl dehydrogenase: pdhD; pyruvate dehydrogenase E2 component (dihydrolipoyllysine-residue acetyltransferase): pdhC (RRC124).
* 2-Oxoglutarate => Succinyl-CoA. 2-Oxoglutarate + CoA + NAD+ <=> Succinyl-CoA + CO2 + NADH + H+ (R08549, EC 1.2.1.105). Catalysed by dihydrolipoyl dehydrogenase: pdhD.
* alpha-D-Glucose 6-phosphate <=> beta-D-Fructose 6-phosphate (R02740, EC 5.3.1.9). Catalysed by glucose-6-phosphate isomerase, archaeal: gpi.
* Formylmethanofuran => Formate. Formylmethanofuran + H2O <=> Formate + Methanofuran (R08060, EC 1.2.7.12). Catalysed by formylmethanofuran dehydrogenase subunit A: fwdA-1, fwdA-2; formylmethanofuran dehydrogenase subunit B: fmdB, fwdB-1, fwdB-2; formylmethanofuran dehydrogenase subunit C: fwdC-1, fwdC-2; formylmethanofuran dehydrogenase subunit D: fmdD, fwdD-1, fwdD-2; 4Fe-4S ferredoxin: fwdF-1, fwdF-2; 4Fe-4S ferredoxin: fwdG-1, fwdG-2; formylmethanofuran dehydrogenase subunit E: RCIX1003, fwdE, fmdE.
* Formate => CO2. Formate + Coenzyme F420 <=> CO2 + Reduced coenzyme F420 (R10797, EC 1.17.98.3). Catalysed by formate dehydrogenase (coenzyme F420) beta subunit: fdhB-1, fdhB-2, fdhB-3, fdhB-4; formate dehydrogenase (coenzyme F420) alpha subunit: fdhA-1, fdhA-2, fdhA-3, fdhA-4.
* Links Coenzyme M + 5-Methyl-H4SPT and 2-(Methylthio)ethanesulfonate + Tetrahydrosarcinapterin. 5-Methyl-H4SPT + Coenzyme M + 2 Sodium cation(side 1) <=> Tetrahydrosarcinapterin + 2-(Methylthio)ethanesulfonate + 2 Sodium cation(side 2) (R12291, EC 7.2.1.4). Catalysed by tetrahydromethanopterin S-methyltransferase subunit A: mtrA-1, mtrA-2; tetrahydromethanopterin S-methyltransferase subunit B: mtrB; tetrahydromethanopterin S-methyltransferase subunit C: mtrC; tetrahydromethanopterin S-methyltransferase subunit D: mtrD; tetrahydromethanopterin S-methyltransferase subunit E: mtrE; tetrahydromethanopterin S-methyltransferase subunit G: mtrG; tetrahydromethanopterin S-methyltransferase subunit H: mtrH.
* Formaldehyde => Formate. Formaldehyde + NAD+ + H2O <=> Formate + NADH + H+ (R00604, EC 1.2.1.46). Catalysed by glutathione-independent formaldehyde dehydrogenase: fdh (RCIX2285).
* Formaldehyde => 5,10-Methylenetetrahydromethanopterin. 5,6,7,8-Tetrahydromethanopterin + Formaldehyde <=> 5,10-Methylenetetrahydromethanopterin + H2O (R08058, EC 4.2.1.147). Catalysed by 5,6,7,8-tetrahydromethanopterin hydro-lyase: fae (RCIX1876); bifunctional enzyme Fae/Hps: fae-hps.

[Other genes on the map]
* dhg (RCIX1128): putative glucose 1-dehydrogenase (Zn-containing alcohol dehydrogenase superfamily) [K22969; EC 1.1.1.47]

[Modules complete in this genome]
* Methanogenesis, acetate => methane (M00357)
* Formaldehyde assimilation, ribulose monophosphate pathway (M00345)
* Glycolysis, core module involving three-carbon compounds (M00002)
* PRPP biosynthesis, ribose-5P => PRPP (M00005)
* Acetyl-CoA pathway, CO2 => acetyl-CoA (M00422)
* Methanogenesis, CO2 => methane (M00567)
* Pentose phosphate pathway, archaea, fructose-6P => ribose-5P (M00580)
* Pyruvate oxidation, pyruvate => acetyl-CoA (M00307)
